De Novo Triacylglycerol Biosynthesis TG(21:0/i-15:0/i-16:0) (SMP0102404, PW103444)

Organism: Mus musculus
Category: Metabolic

Summary:
A triglyceride (TG, triacylglycerol, TAG, or triacylglyceride) is an ester derived from glycerol and three fatty acids. Triglycerides are the main constituents of body fat in humans and other animals, as well as vegetable fat. They are also present in the blood to enable the bidirectional transference of adipose fat and blood glucose from the liver, and are a major component of human skin oils (Wikipedia). De novo biosynthesis of triglycerides is also known as the phosphatidic acid pathway, and it is mainly associated with the liver and adipose tissue. All membrane-localized enzymes are coloured dark green in the image. First, dihydroxyacetone phosphate (or glycerone phosphate) from glycolysis is used by the cytosolic enzyme glycerol-3-phosphate dehydrogenase [NAD(+)] to synthesize sn-glycerol 3-phosphate. Second, the mitochondrial outer membrane enzyme glycerol-3-phosphate acyltransferase esterifies an acyl-group to the sn-1 position of sn-glycerol 3-phosphate to form 1-acyl-sn-glycerol 3-phosphate (lysophosphatidic acid or LPA). The next three steps are localized to the endoplasmic reticulum membrane. The enzyme 1-acyl-sn-glycerol-3-phosphate acyltransferase converts LPA into phosphatidic acid (1,2-diacyl-sn-glycerol 3-phosphate) by esterifying an acyl-group to the sn-2 position of the glycerol backbone. Next, magnesium-dependent phosphatidate phosphatase catalyzes the conversion of phosphatidic acid into diacylglycerol. Last, the enzyme diacylglycerol O-acyltransferase synthesizes triacylglycerol from diacylglycerol and a fatty acyl-CoA.

Reactions and transport:
1. NADH + Dihydroxyacetone phosphate + Hydrogen Ion => NAD + Glycerol 3-phosphate; catalyst: Glycerol-3-phosphate dehydrogenase [NAD(+)], cytoplasmic (Gpd1)
2. Heneicosanoyl-CoA + Glycerol 3-phosphate => Coenzyme A + LPA(21:0/0:0); catalyst: Glycerol-3-phosphate acyltransferase 1, mitochondrial (Gpam)
3. Transport: LPA(21:0/0:0) [Mitochondrial Outer Membrane] => LPA(21:0/0:0) [Endoplasmic Reticulum Membrane]
4. Isopentadecanoyl-CoA + LPA(21:0/0:0) => Coenzyme A + PA(21:0/i-15:0); catalyst: 1-acyl-sn-glycerol-3-phosphate acyltransferase beta (Agpat2)
5. Water + PA(21:0/i-15:0) => DG(21:0/i-15:0/0:0) + Phosphate; catalyst: Phosphatidate phosphatase LPIN1 (Lpin1)
6. Isohexadecanoyl-CoA + DG(21:0/i-15:0/0:0) => Coenzyme A + TG(21:0/i-15:0/i-16:0); catalyst: Diacylglycerol O-acyltransferase 1 (Dgat1)

Linked pathways:
Glycolysis via Dihydroxyacetone phosphate

Proteins:
Diacylglycerol O-acyltransferase 1 (Dgat1, Q9Z2A7); Glycerol-3-phosphate acyltransferase 1, mitochondrial (Gpam, Q61586); Phosphatidate phosphatase LPIN1 (Lpin1, Q91ZP3); 1-acyl-sn-glycerol-3-phosphate acyltransferase beta (Agpat2, Q8K3K7); Glycerol-3-phosphate dehydrogenase [NAD(+)], cytoplasmic (Gpd1, P13707)

Metabolites:
Coenzyme A; DG(21:0/i-15:0/0:0); Dihydroxyacetone phosphate; Glycerol 3-phosphate; Heneicosanoyl-CoA; Hydrogen Ion; Isohexadecanoyl-CoA; Isopentadecanoyl-CoA; LPA(21:0/0:0); NAD; NADH; PA(21:0/i-15:0); Phosphate; TG(21:0/i-15:0/i-16:0); Water